Path2Models BMID000000140606: Sphingolipid metabolism
Organism: Actinobacillus pleuropneumoniae serotype 7 (strain AP76)
2 reactions and 1 gene.
The model assigns no subsystems; reactions are grouped by the KEGG pathway of their KEGG reaction, so a group may be only a fragment of its pathway. Arrows are two-way because the pipeline did not curate directions.

- H(+) + UDP + lactosyl-N-acylsphingosine <-> beta-D-glucosyl-(1<->1)-ceramide + UDP-alpha-D-galactose in the intracellular. UDP-galactose:beta-D-glucosyl-(1<->1)-ceramide beta-1,4-galactosyltransferase (EC 2.4.1.274, 2.4.1.275), encoded by APP7_1050.
- H2O + lactosyl-N-acylsphingosine <-> beta-D-glucosyl-(1<->1)-ceramide + D-galactopyranose in the intracellular. R06099 (EC 3.2.1.23), encoded by APP7_1050.